One subsystem of AGORA 1.03 Halococcus morrhuae DSM1307, a genome-scale metabolic model of Halococcus morrhuae DSM1307: 3 reactions and 9 genes.

1. Sulfate adenyltransferase, EC 2.7.7.4
   ATP + GTP + H2O + sulfate -> 5-adenylyl sulfate(2-) + GDP + phosphate + Diphosphate  (cytosol)
   Genes: g.224181.CDS.2010 and unknown gene

2. Thioredoxin reductase (EC 1.8.1.9)
   H+ + NADPH + Oxidized thioredoxin <-> NADP+ + Reduced thioredoxin  (cytosol)
   Genes: g.224181.CDS.2070 or g.224181.CDS.2504 or g.224181.CDS.1295 or g.224181.CDS.2451 or g.224181.CDS.1562 or g.224181.CDS.2822 or g.224181.CDS.2356

3. Thiosulfate thiol sulfurtransferase
   2 Reduced glutathione + thiosulfate(2-) <-> Oxidized glutathione + Hydrogen sulfide + Sulfite  (cytosol)
   Genes: g.224181.CDS.1436

Subsystem: Sulfur metabolism